A KEGG organism pathway
Organism: Streptococcus dysgalactiae subsp. equisimilis AC-2713 (Prokaryotes > Bacteria > Bacilli > Streptococcus)
The steps and any description are KEGG's general ones. This genome's genes are matched to them by orthology.

## Reaction sequence 1
Step 1: D-Fructose 6-phosphate + D-Glyceraldehyde 3-phosphate <=> D-Erythrose 4-phosphate + D-Xylulose 5-phosphate (R01067, EC 2.2.1.1). Catalysed by transketolase: tkt (SDSE_1831).
Step 2: D-Erythrose 4-phosphate + D-Fructose 6-phosphate <=> Sedoheptulose 7-phosphate + D-Glyceraldehyde 3-phosphate. Sedoheptulose 7-phosphate + D-Glyceraldehyde 3-phosphate <=> D-Erythrose 4-phosphate + D-Fructose 6-phosphate (R08575, EC 2.2.1.2). Catalysed by transaldolase: SDSE_0269, tal (SDSE_1832).
Step 3: Sedoheptulose 7-phosphate + D-Glyceraldehyde 3-phosphate <=> D-Ribose 5-phosphate + D-Xylulose 5-phosphate (R01641, EC 2.2.1.1). Catalysed by transketolase: tkt.
Step 4: D-Xylulose 5-phosphate <=> D-Ribulose 5-phosphate. D-Ribulose 5-phosphate <=> D-Xylulose 5-phosphate (R01529, EC 5.1.3.1). Catalysed by ribulose-phosphate 3-epimerase: rpe (SDSE_2033).
Step 5: D-Ribulose 5-phosphate <=> D-Ribose 5-phosphate. D-Ribose 5-phosphate <=> D-Ribulose 5-phosphate (R01056, EC 5.3.1.6). Catalysed by ribose 5-phosphate isomerase A: rpiA (SDSE_1166).

## Reaction sequence 2
Step 1: Ascorbate <=> L-Ascorbate 6-phosphate. Protein N(pi)-phospho-L-histidine + Ascorbate <=> Protein histidine + L-Ascorbate 6-phosphate (R07671, EC 2.7.1.194). Catalysed by ascorbate PTS system EIIA or EIIAB component: SDSE_0266, SDSE_2107; ascorbate PTS system EIIB component: SDSE_0267, SDSE_2108; ascorbate PTS system EIIC component: ulaA (SDSE_0268), ulaA (SDSE_2109).
Step 2: L-Ascorbate 6-phosphate <=> 3-Dehydro-L-gulonate 6-phosphate. L-Ascorbate 6-phosphate + H2O <=> 3-Dehydro-L-gulonate 6-phosphate (R07677, EC 3.1.1.-). Catalysed by L-ascorbate 6-phosphate lactonase: SDSE_2101.
Step 3: 3-Dehydro-L-gulonate 6-phosphate <=> L-Xylulose 5-phosphate. 3-Dehydro-L-gulonate 6-phosphate + H+ <=> L-Xylulose 5-phosphate + CO2 (R07125, EC 4.1.1.85). Catalysed by 3-dehydro-L-gulonate-6-phosphate decarboxylase: ulaD (SDSE_2106).
Step 4: L-Xylulose 5-phosphate <=> L-Ribulose 5-phosphate. L-Ribulose 5-phosphate <=> L-Xylulose 5-phosphate (R03244, EC 5.1.3.22). Catalysed by L-ribulose-5-phosphate 3-epimerase: SDSE_2105.
Step 5: L-Ribulose 5-phosphate <=> D-Xylulose 5-phosphate (R05850, EC 5.1.3.4). Catalysed by L-ribulose-5-phosphate 4-epimerase: araD (SDSE_2104).

## Reaction sequence 3
Step 1: Acetyl-CoA <=> Acetyl phosphate. Acetyl-CoA + Orthophosphate <=> CoA + Acetyl phosphate (R00230, EC 2.3.1.8). Catalysed by phosphate acetyltransferase: eutD (SDSE_0925).
Step 2: Acetyl phosphate <=> Acetate. ATP + Acetate <=> ADP + Acetyl phosphate (R00315, EC 2.7.2.1). Catalysed by acetate kinase: ackA (SDSE_0143).

## Reaction sequence 4 (genes listed for only part of it)
Step 1: CO2 + D-Ribulose 1,5-bisphosphate <=> 3-Phospho-D-glycerate. Reaction R00024. No gene is listed for this step.
Step 2: 3-Phospho-D-glycerate <=> 3-Phospho-D-glyceroyl phosphate. ATP + 3-Phospho-D-glycerate <=> ADP + 3-Phospho-D-glyceroyl phosphate (R01512, EC 2.7.2.3). Catalysed by phosphoglycerate kinase: pgk (SDSE_2022).
Step 3: 3-Phospho-D-glyceroyl phosphate <=> D-Glyceraldehyde 3-phosphate. D-Glyceraldehyde 3-phosphate + Orthophosphate + NAD+ <=> 3-Phospho-D-glyceroyl phosphate + NADH + H+ (R01061, EC 1.2.1.12). Catalysed by glyceraldehyde 3-phosphate dehydrogenase (phosphorylating): plr (SDSE_2024).
Step 4: D-Glyceraldehyde 3-phosphate <=> Glycerone phosphate (R01015, EC 5.3.1.1). Catalysed by triosephosphate isomerase (TIM): tpiA (SDSE_0316), tpiA (SDSE_0670).
Step 5: D-Glyceraldehyde 3-phosphate + Glycerone phosphate <=> D-Fructose 1,6-bisphosphate. D-Fructose 1,6-bisphosphate <=> Glycerone phosphate + D-Glyceraldehyde 3-phosphate (R01068, EC 4.1.2.13). Catalysed by fructose-bisphosphate aldolase, class II: fba (SDSE_0348).
Step 6: D-Fructose 1,6-bisphosphate <=> D-Fructose 6-phosphate. D-Fructose 1,6-bisphosphate + H2O <=> D-Fructose 6-phosphate + Orthophosphate (R00762, EC 3.1.3.11). Catalysed by fructose-1,6-bisphosphatase III: fbp (SDSE_0701).
Step 7: D-Fructose 6-phosphate + D-Glyceraldehyde 3-phosphate <=> D-Erythrose 4-phosphate + D-Xylulose 5-phosphate. Reaction R01067 (tkt), as in step 1 of reaction sequence 1.
Step 8: D-Erythrose 4-phosphate + Glycerone phosphate <=> Sedoheptulose 1,7-bisphosphate. Sedoheptulose 1,7-bisphosphate <=> Glycerone phosphate + D-Erythrose 4-phosphate (R01829, EC 4.1.2.13). Catalysed by fructose-bisphosphate aldolase, class II: fba.
Step 9: From the product of step 7: D-Erythrose 4-phosphate + D-Fructose 6-phosphate <=> Sedoheptulose 7-phosphate + D-Glyceraldehyde 3-phosphate. Reaction R08575 (SDSE_0269, tal), as in step 2 of reaction sequence 1.
Step 10: From the product of step 8: Sedoheptulose 1,7-bisphosphate <=> Sedoheptulose 7-phosphate. Reaction R01845. No gene is listed for this step.
Step 11: Sedoheptulose 7-phosphate + D-Glyceraldehyde 3-phosphate <=> D-Ribose 5-phosphate + D-Xylulose 5-phosphate. Reaction R01641 (tkt), as in step 3 of reaction sequence 1.
Step 12: D-Ribose 5-phosphate <=> D-Ribulose 5-phosphate. Reaction R01056 (rpiA), as in step 5 of reaction sequence 1.
Step 13: From the product of step 11: D-Xylulose 5-phosphate <=> D-Ribulose 5-phosphate. Reaction R01529 (rpe), as in step 4 of reaction sequence 1.
Step 14: D-Ribulose 5-phosphate <=> D-Ribulose 1,5-bisphosphate. Reaction R01523. No gene is listed for this step.

## Reaction sequence 5 (genes listed for only part of it)
Step 1: beta-D-Glucose 6-phosphate <=> D-Glucono-1,5-lactone 6-phosphate. Reaction R02736 or R10907. No gene is listed for this step.
Step 2: D-Glucono-1,5-lactone 6-phosphate <=> 6-Phospho-D-gluconate. Reaction R02035. No gene is listed for this step.
Step 3: 6-Phospho-D-gluconate <=> D-Ribulose 5-phosphate. Reaction R01528 or R10221. No gene is listed for this step.
Step 4: D-Ribulose 5-phosphate <=> D-Xylulose 5-phosphate. Reaction R01529 (rpe), as in step 4 of reaction sequence 1.
Step 5: From the product of step 3: D-Ribulose 5-phosphate <=> D-Ribose 5-phosphate. Reaction R01056 (rpiA), as in step 5 of reaction sequence 1.
Step 6: D-Ribose 5-phosphate + D-Xylulose 5-phosphate <=> Sedoheptulose 7-phosphate + D-Glyceraldehyde 3-phosphate. Reaction R01641 (tkt), as in step 3 of reaction sequence 1.
Step 7: Sedoheptulose 7-phosphate + D-Glyceraldehyde 3-phosphate <=> D-Erythrose 4-phosphate + D-Fructose 6-phosphate. Reaction R08575 (SDSE_0269, tal), as in step 2 of reaction sequence 1.
Step 8: D-Erythrose 4-phosphate + D-Xylulose 5-phosphate <=> D-Fructose 6-phosphate + D-Glyceraldehyde 3-phosphate. Reaction R01067 (tkt), as in step 1 of reaction sequence 1.
Step 9: D-Fructose 6-phosphate <=> alpha-D-Glucose 6-phosphate. alpha-D-Glucose 6-phosphate <=> D-Fructose 6-phosphate (R13199, EC 5.3.1.9). Catalysed by glucose-6-phosphate isomerase: pgi (SDSE_2081).
Step 10: alpha-D-Glucose 6-phosphate <=> beta-D-Glucose 6-phosphate (R02739, EC 5.3.1.9). Catalysed by glucose-6-phosphate isomerase: pgi.

## Reaction sequence 6 (genes listed for only part of it)
Step 1: D-Gluconic acid <=> 2-Dehydro-3-deoxy-D-gluconate. Reaction R01538. No gene is listed for this step.
Step 2: 2-Dehydro-3-deoxy-D-gluconate <=> 2-Dehydro-3-deoxy-6-phospho-D-gluconate. ATP + 2-Dehydro-3-deoxy-D-gluconate <=> ADP + 2-Dehydro-3-deoxy-6-phospho-D-gluconate (R01541, EC 2.7.1.45). Catalysed by 2-dehydro-3-deoxygluconokinase: kdgK (SDSE_0692), kdgK (SDSE_1446).
Step 3: 2-Dehydro-3-deoxy-6-phospho-D-gluconate <=> D-Glyceraldehyde 3-phosphate + Pyruvate (R05605, EC 4.1.2.14). Catalysed by 2-dehydro-3-deoxyphosphogluconate aldolase / (4S)-4-hydroxy-2-oxoglutarate aldolase: kgdA (SDSE_0693), dgoA (SDSE_1443).
Step 4: D-Glyceraldehyde 3-phosphate <=> 3-Phospho-D-glyceroyl phosphate. Reaction R01061 (plr), as in step 3 of reaction sequence 4.
Step 5: 3-Phospho-D-glyceroyl phosphate <=> 3-Phospho-D-glycerate. Reaction R01512 (pgk), as in step 2 of reaction sequence 4.

## Reaction sequence 7 (genes listed for only part of it)
Step 1: Phosphoenolpyruvate <=> Oxaloacetate. Orthophosphate + Oxaloacetate <=> H2O + Phosphoenolpyruvate + CO2 (R00345, EC 4.1.1.31). Catalysed by phosphoenolpyruvate carboxylase: ppc (SDSE_0658).
Step 2: Oxaloacetate <=> (S)-Malate. Reaction R00343. No gene is listed for this step.
Step 3: (S)-Malate <=> Pyruvate + CO2. Reaction R00216. No gene is listed for this step.
Step 4: Pyruvate <=> Phosphoenolpyruvate. ATP + Pyruvate + Orthophosphate <=> AMP + Phosphoenolpyruvate + Diphosphate (R00206, EC 2.7.9.1). Catalysed by pyruvate, orthophosphate dikinase: ppdK (SDSE_1921).

## Further reactions
* Acetyl-CoA <=> Malonyl-CoA. ATP + Acetyl-CoA + HCO3- <=> ADP + Orthophosphate + Malonyl-CoA (R00742, EC 6.4.1.2). Catalysed by acetyl-CoA carboxylase, biotin carboxylase subunit: accC (SDSE_1894); acetyl-CoA carboxylase carboxyl transferase subunit alpha: accD (SDSE_1892); acetyl-CoA carboxylase carboxyl transferase subunit beta: accA (SDSE_1893); acetyl-CoA carboxylase biotin carboxyl carrier protein: accB (SDSE_1896).
* (S)-3-Hydroxybutanoyl-CoA <=> Acetoacetyl-CoA. (S)-3-Hydroxybutanoyl-CoA + NAD+ <=> Acetoacetyl-CoA + NADH + H+ (R01975, EC 1.1.1.35). Catalysed by 3-hydroxyacyl-CoA dehydrogenase: SDSE_1752.
* Acetoacetyl-CoA <=> Acetyl-CoA. 2 Acetyl-CoA <=> CoA + Acetoacetyl-CoA (R00238, EC 2.3.1.16, 2.3.1.9). Catalysed by acetyl-CoA C-acetyltransferase: fadA (SDSE_0591), atoB (SDSE_1795); acetyl-CoA acyltransferase: fadA (SDSE_1751).
* Catechol <=> 2-Hydroxymuconate semialdehyde. Catechol + Oxygen <=> 2-Hydroxymuconate semialdehyde (R00816, EC 1.13.11.2). Catalysed by catechol 2,3-dioxygenase: SDSE_2173.
* 2-Hydroxymuconate <=> gamma-Oxalocrotonate (R03966, EC 5.3.2.6). Catalysed by 4-oxalocrotonate tautomerase: SDSE_0935.
* Acetaldehyde <=> Acetyl-CoA. Acetaldehyde + CoA + NAD+ <=> Acetyl-CoA + NADH + H+ (R00228, EC 1.2.1.10). Catalysed by acetaldehyde dehydrogenase / alcohol dehydrogenase: adhE (SDSE_0066).
* 4-Methylcatechol <=> 2-Hydroxy-5-methyl-cis,cis-muconic semialdehyde. 4-Methylcatechol + Oxygen <=> 2-Hydroxy-5-methyl-cis,cis-muconic semialdehyde (R05295, EC 1.13.11.2). Catalysed by catechol 2,3-dioxygenase: SDSE_2173.
* 2-Hydroxy-5-methyl-cis,cis-muconate <=> 2-Oxo-5-methyl-cis-muconate (R05389, EC 5.3.2.6). Catalysed by 4-oxalocrotonate tautomerase: SDSE_0935.
* 2-Oxoglutarate <=> L-Glutamate. L-Glutamate + NADP+ + H2O <=> 2-Oxoglutarate + Ammonia + NADPH + H+ (R00248, EC 1.4.1.4). Catalysed by glutamate dehydrogenase (NADP+): gdh (SDSE_0863).
* 5-Oxopentanoate <=> Glutarate. 5-Oxopentanoate + NAD+ + H2O <=> Glutarate + NADH + H+ (R02401, EC 1.2.1.20). Catalysed by succinate-semialdehyde dehydrogenase / glutarate-semialdehyde dehydrogenase: gabD (SDSE_1177).
* Glycine <=> L-Serine. 5,10-Methylenetetrahydrofolate + Glycine + H2O <=> Tetrahydrofolate + L-Serine (R00945, EC 2.1.2.1). Catalysed by glycine hydroxymethyltransferase: glyA (SDSE_0941).
* 2-Phospho-D-glycerate <=> Phosphoenolpyruvate. 2-Phospho-D-glycerate <=> Phosphoenolpyruvate + H2O (R00658, EC 4.2.1.11). Catalysed by enolase 1/2/3: eno (SDSE_0745).
* 3-Oxoadipyl-CoA <=> Succinyl-CoA. Succinyl-CoA + Acetyl-CoA <=> CoA + 3-Oxoadipyl-CoA (R00829, EC 2.3.1.16). Catalysed by acetyl-CoA acyltransferase: fadA.
* (S)-Malate <=> Pyruvate. (S)-Malate + NAD+ <=> Pyruvate + CO2 + NADH + H+ (R00214, EC 1.1.1.38, 1.1.1.39). Catalysed by malate dehydrogenase (oxaloacetate-decarboxylating): SDSE_0909.
* Formate + Tetrahydrofolate <=> 10-Formyltetrahydrofolate. Tetrahydrofolate + Formate + ATP <=> ADP + Orthophosphate + 10-Formyltetrahydrofolate (R00943, EC 6.3.4.3). Catalysed by formate--tetrahydrofolate ligase: fhs (SDSE_1065), fhs (SDSE_2159).
* 10-Formyltetrahydrofolate <=> 5,10-Methenyltetrahydrofolate. 5,10-Methenyltetrahydrofolate + H2O <=> 10-Formyltetrahydrofolate + H+ (R01655, EC 3.5.4.9). Catalysed by methylenetetrahydrofolate dehydrogenase (NADP+) / methenyltetrahydrofolate cyclohydrolase: folD (SDSE_1597).
* 5,10-Methenyltetrahydrofolate <=> 5,10-Methylenetetrahydrofolate. 5,10-Methylenetetrahydrofolate + NADP+ <=> 5,10-Methenyltetrahydrofolate + NADPH (R01220, EC 1.5.1.5). Catalysed by methylenetetrahydrofolate dehydrogenase (NADP+) / methenyltetrahydrofolate cyclohydrolase: folD.
* L-Aspartate <=> 4-Phospho-L-aspartate. ATP + L-Aspartate <=> ADP + 4-Phospho-L-aspartate (R00480, EC 2.7.2.4). Catalysed by aspartate kinase: lysC (SDSE_0330).
* 4-Phospho-L-aspartate <=> L-Aspartate 4-semialdehyde. L-Aspartate 4-semialdehyde + Orthophosphate + NADP+ <=> 4-Phospho-L-aspartate + NADPH + H+ (R02291, EC 1.2.1.11). Catalysed by aspartate-semialdehyde dehydrogenase: asd (SDSE_1057).
* D-Galacturonate <=> D-Tagaturonate (R01983, EC 5.3.1.12). Catalysed by glucuronate isomerase: uxaC (SDSE_1441).
* D-Fructose 6-phosphate <=> D-Fructose 1,6-bisphosphate. ATP + D-Fructose 6-phosphate <=> ADP + D-Fructose 1,6-bisphosphate (R00756, EC 2.7.1.11). Catalysed by 6-phosphofructokinase 1: pfkA (SDSE_1131).
* Pyruvate <=> Phosphoenolpyruvate. ATP + Pyruvate <=> ADP + Phosphoenolpyruvate (R00200, EC 2.7.1.40). Catalysed by pyruvate kinase: pyk (SDSE_1130).
* Pyruvate <=> Acetyl-CoA. Pyruvate + CoA + NAD+ <=> Acetyl-CoA + CO2 + NADH + H+ (R00209, EC 1.2.1.104). Catalysed by pyruvate dehydrogenase E1 component subunit alpha: acoA (SDSE_1226); pyruvate dehydrogenase E1 component subunit beta: acoB (SDSE_1225); dihydrolipoyl dehydrogenase: lpdA (SDSE_1222); pyruvate dehydrogenase E2 component (dihydrolipoyllysine-residue acetyltransferase): acoC (SDSE_1224).
* Pyruvate <=> Acetyl-CoA. Acetyl-CoA + Formate <=> CoA + Pyruvate (R00212, EC 2.3.1.54). Catalysed by formate C-acetyltransferase: pfl (SDSE_1982).
* Succinate semialdehyde <=> Succinate. Succinate semialdehyde + NAD+ + H2O <=> Succinate + NADH + H+ (R00713, EC 1.2.1.16). Catalysed by succinate-semialdehyde dehydrogenase / glutarate-semialdehyde dehydrogenase: gabD.
* Succinate semialdehyde <=> Succinate. Succinate semialdehyde + NADP+ + H2O <=> Succinate + NADPH + H+ (R00714, EC 1.2.1.16, 1.2.1.79). Catalysed by succinate-semialdehyde dehydrogenase / glutarate-semialdehyde dehydrogenase: gabD.
* 2-Oxoglutarate <=> Succinyl-CoA. 2-Oxoglutarate + CoA + NAD+ <=> Succinyl-CoA + CO2 + NADH + H+ (R08549, EC 1.2.1.105). Catalysed by dihydrolipoyl dehydrogenase: lpdA.
* D-Glyceraldehyde 3-phosphate <=> 3-Phospho-D-glycerate. D-Glyceraldehyde 3-phosphate + NADP+ + H2O <=> 3-Phospho-D-glycerate + NADPH + H+ (R01058, EC 1.2.1.9). Catalysed by glyceraldehyde-3-phosphate dehydrogenase (NADP+): gapN (SDSE_1462).
* D-Ribose 5-phosphate <=> 5-Phospho-alpha-D-ribose 1-diphosphate. ATP + D-Ribose 5-phosphate <=> AMP + 5-Phospho-alpha-D-ribose 1-diphosphate (R01049, EC 2.7.6.1). Catalysed by ribose-phosphate pyrophosphokinase: prsA (SDSE_0042), prs (SDSE_0920).
* Glutaconyl-1-CoA <=> Crotonoyl-CoA. Glutaconyl-1-CoA <=> Crotonoyl-CoA + CO2 (R03028, EC 1.3.8.6, 7.2.4.5). Catalysed by carboxybiotin decarboxylase: oadB (SDSE_1018), gcdB (SDSE_1025); glutaconyl-CoA/methylmalonyl-CoA decarboxylase subunit gamma: SDSE_1019.
* L-Serine <=> O-Acetyl-L-serine. L-Serine + Acetyl-CoA <=> O-Acetyl-L-serine + CoA (R00586, EC 2.3.1.30). Catalysed by serine O-acetyltransferase: cysE (SDSE_0272).
* Hydrogen sulfide + O-Acetyl-L-serine <=> Acetate + L-Cysteine. O-Acetyl-L-serine + Hydrogen sulfide <=> L-Cysteine + Acetate (R00897, EC 2.5.1.47). Catalysed by cysteine synthase: cysM (SDSE_1780).
* L-Serine <=> 5,10-Methylenetetrahydromethanopterin. L-Serine + 5,6,7,8-Tetrahydromethanopterin <=> 5,10-Methylenetetrahydromethanopterin + Glycine + H2O (R09099, EC 2.1.2.1). Catalysed by glycine hydroxymethyltransferase: glyA.
* 2-Phospho-D-glycerate <=> 3-Phospho-D-glycerate (R01518, EC 5.4.2.11). Catalysed by 2,3-bisphosphoglycerate-dependent phosphoglycerate mutase: SDSE_0196, SDSE_0203, gpmA (SDSE_1577).
* alpha-D-Glucose 6-phosphate <=> beta-D-Fructose 6-phosphate (R02740, EC 5.3.1.9). Catalysed by glucose-6-phosphate isomerase: pgi.
* 2,3-Dihydroxytoluene <=> 2-Hydroxy-6-keto-2,4-heptadienoate. 2,3-Dihydroxytoluene + Oxygen <=> 2-Hydroxy-6-keto-2,4-heptadienoate (R04089, EC 1.13.11.2). Catalysed by catechol 2,3-dioxygenase: SDSE_2173.
* 3-Hydroxypimeloyl-CoA <=> 3-Oxopimeloyl-CoA. 3-Hydroxypimeloyl-CoA + NAD+ <=> 3-Oxopimeloyl-CoA + NADH + H+ (R05305, EC 1.1.1.35). Catalysed by 3-hydroxyacyl-CoA dehydrogenase: SDSE_1752.
* 3-Oxopimeloyl-CoA <=> Glutaryl-CoA. 3-Oxopimeloyl-CoA + CoA <=> Glutaryl-CoA + Acetyl-CoA (R05586, EC 2.3.1.16). Catalysed by acetyl-CoA acyltransferase: fadA.
* Ammonia <=> L-Glutamine. ATP + L-Glutamate + Ammonia <=> ADP + Orthophosphate + L-Glutamine (R00253, EC 6.3.1.2). Catalysed by glutamine synthetase: glnA (SDSE_2019).
* Acrylic acid <=> Acrylamide. Acrylic acid + Ammonia <=> Acrylamide + H2O (R05551, EC 3.5.1.4). Catalysed by amidase: SDSE_0220, amiC (SDSE_1154).
* 3'-Phosphoadenylyl sulfate <=> Adenylyl sulfate. 3'-Phosphoadenylyl sulfate + H2O <=> Adenylyl sulfate + Orthophosphate (R00508, EC 3.1.3.7). Catalysed by bifunctional oligoribonuclease and PAP phosphatase NrnA: SDSE_0730.
* Carbamoyl phosphate <=> Ammonia + CO2. ATP + Ammonia + HCO3- <=> ADP + Carbamoyl phosphate + H2O (R00150, EC 2.7.2.2). Catalysed by carbamate kinase: arcC (SDSE_1646).
* D-Glucose 1-phosphate <=> UDP-glucose. UTP + D-Glucose 1-phosphate <=> Diphosphate + UDP-glucose (R00289, EC 2.7.7.9). Catalysed by UTP--glucose-1-phosphate uridylyltransferase: hasC (SDSE_2071).
* O-Phospho-L-serine <=> L-Serine. O-Phospho-L-serine + H2O <=> L-Serine + Orthophosphate (R00582, EC 3.1.3.3). Catalysed by phosphoserine phosphatase: serB (SDSE_0743).
* (R)-Lactate <=> Pyruvate. (R)-Lactate + NAD+ <=> Pyruvate + NADH + H+ (R00704, EC 1.1.1.28). Catalysed by D-lactate dehydrogenase: ddh (SDSE_1032).
* Ethanol <=> Acetaldehyde. Ethanol + NAD+ <=> Acetaldehyde + NADH + H+ (R00754, EC 1.1.1.1). Catalysed by acetaldehyde dehydrogenase / alcohol dehydrogenase: adhE; alcohol dehydrogenase, propanol-preferring: adhP (SDSE_0067).
* D-Fructose 1-phosphate <=> Glycerone phosphate. D-Fructose 1-phosphate <=> Glycerone phosphate + D-Glyceraldehyde (R02568, EC 4.1.2.13). Catalysed by fructose-bisphosphate aldolase, class II: fba.
* beta-D-Glucose <=> beta-D-Glucose 6-phosphate. ATP + beta-D-Glucose <=> ADP + beta-D-Glucose 6-phosphate (R01600, EC 2.7.1.2). Catalysed by glucokinase: glcK (SDSE_1625).
* alpha-D-Glucose <=> alpha-D-Glucose 6-phosphate. ATP + alpha-D-Glucose <=> ADP + alpha-D-Glucose 6-phosphate (R01786, EC 2.7.1.2). Catalysed by glucokinase: glcK.
* D-Glucose 1-phosphate <=> alpha-D-Glucose 6-phosphate (R00959, EC 5.4.2.2). Catalysed by phosphoglucomutase: manB (SDSE_1075), SDSE_1598.
* Butanal <=> Butanoyl-CoA. Butanal + CoA + NAD+ <=> Butanoyl-CoA + NADH + H+ (R01172, EC 1.2.1.10). Catalysed by acetaldehyde dehydrogenase / alcohol dehydrogenase: adhE.
* Benzoyl phosphate <=> Benzoate. Benzoyl phosphate + H2O <=> Benzoate + Orthophosphate (R01421, EC 3.6.1.7). Catalysed by acylphosphatase: SDSE_0426.
* D-Glucuronate <=> D-Fructuronate (R01482, EC 5.3.1.12). Catalysed by glucuronate isomerase: uxaC.
* L-Homoserine <=> O-Phospho-L-homoserine. ATP + L-Homoserine <=> ADP + O-Phospho-L-homoserine (R01771, EC 2.7.1.39). Catalysed by homoserine kinase: thrB (SDSE_0895).
* O-Phospho-L-homoserine <=> L-Threonine. O-Phospho-L-homoserine + H2O <=> L-Threonine + Orthophosphate (R01466, EC 4.2.3.1). Catalysed by threonine synthase: thrC (SDSE_0068).
* L-Homoserine <=> L-Aspartate 4-semialdehyde. L-Homoserine + NAD+ <=> L-Aspartate 4-semialdehyde + NADH + H+ (R01773, EC 1.1.1.3). Catalysed by homoserine dehydrogenase: hom (SDSE_0894).
* L-Homoserine <=> L-Aspartate 4-semialdehyde. L-Homoserine + NADP+ <=> L-Aspartate 4-semialdehyde + NADPH + H+ (R01775, EC 1.1.1.3). Catalysed by homoserine dehydrogenase: hom.
* (S)-Lactate <=> Pyruvate. (S)-Lactate + NAD+ <=> Pyruvate + NADH + H+ (R00703, EC 1.1.1.27). Catalysed by L-lactate dehydrogenase: ldh (SDSE_0948).
* N-Succinyl-LL-2,6-diaminoheptanedioate <=> LL-2,6-Diaminoheptanedioate. N-Succinyl-LL-2,6-diaminoheptanedioate + H2O <=> Succinate + LL-2,6-Diaminoheptanedioate (R02734, EC 3.5.1.18). Catalysed by succinyl-diaminopimelate desuccinylase: dapE (SDSE_0400).
* D-Fructose <=> D-Fructose 1-phosphate. Protein N(pi)-phospho-L-histidine + D-Fructose <=> Protein histidine + D-Fructose 1-phosphate (R03232, EC 2.7.1.202). Catalysed by fructose PTS system EIIA component: fruA (SDSE_0853).
* 7-Methyl-3-oxo-6-octenoyl-CoA <=> 5-Methylhex-4-enoyl-CoA + Acetyl-CoA. 7-Methyl-3-oxo-6-octenoyl-CoA + CoA <=> 5-Methylhex-4-enoyl-CoA + Acetyl-CoA (R08091, EC 2.3.1.16). Catalysed by acetyl-CoA acyltransferase: fadA.
* 5-Methyl-3-oxo-4-hexenoyl-CoA <=> 3-Methylcrotonyl-CoA. 5-Methyl-3-oxo-4-hexenoyl-CoA + CoA <=> 3-Methylcrotonyl-CoA + Acetyl-CoA (R08095, EC 2.3.1.16). Catalysed by acetyl-CoA acyltransferase: fadA.
* O-Phospho-L-serine <=> 3-Phosphonooxypyruvate. O-Phospho-L-serine + 2-Oxoglutarate <=> 3-Phosphonooxypyruvate + L-Glutamate (R04173, EC 2.6.1.52). Catalysed by phosphoserine aminotransferase: serC (SDSE_0475).
* 3-Sulfocatechol <=> 2-Hydroxymuconate. 3-Sulfocatechol + Oxygen + H2O <=> 2-Hydroxymuconate + Sulfite (R07795, EC 1.13.11.2). Catalysed by catechol 2,3-dioxygenase: SDSE_2173.
* trans-3-Chloro-2-propene-1-ol <=> trans-3-Chloroallyl aldehyde. trans-3-Chloro-2-propene-1-ol + NAD+ <=> trans-3-Chloroallyl aldehyde + NADH + H+ (R05233, EC 1.1.1.1). Catalysed by acetaldehyde dehydrogenase / alcohol dehydrogenase: adhE; alcohol dehydrogenase, propanol-preferring: adhP.
* cis-3-Chloro-2-propene-1-ol <=> cis-3-Chloroallyl aldehyde. cis-3-Chloro-2-propene-1-ol + NAD+ <=> cis-3-Chloroallyl aldehyde + NADH + H+ (R05234, EC 1.1.1.1). Catalysed by acetaldehyde dehydrogenase / alcohol dehydrogenase: adhE; alcohol dehydrogenase, propanol-preferring: adhP.
* 3-Vinylcatechol <=> 2-Hydroxy-6-oxoocta-2,4,7-trienoate. 3-Vinylcatechol + Oxygen <=> 2-Hydroxy-6-oxoocta-2,4,7-trienoate (R05404, EC 1.13.11.2). Catalysed by catechol 2,3-dioxygenase: SDSE_2173.
* Benzoylacetyl-CoA <=> Benzoyl-CoA. Benzoylacetyl-CoA + CoA <=> Benzoyl-CoA + Acetyl-CoA (R05506, EC 2.3.1.16). Catalysed by acetyl-CoA acyltransferase: fadA.
* 4-Chlorocatechol <=> 5-Chloro-2-hydroxymuconic semialdehyde. 4-Chlorocatechol + Oxygen <=> 5-Chloro-2-hydroxymuconic semialdehyde (R05406, EC 1.13.11.2). Catalysed by catechol 2,3-dioxygenase: SDSE_2173.
* D-Mannonate <=> 2-Dehydro-3-deoxy-D-gluconate. D-Mannonate <=> 2-Dehydro-3-deoxy-D-gluconate + H2O (R05606, EC 4.2.1.8). Catalysed by mannonate dehydratase: uxuA (SDSE_1440).
* 1-Hydroxymethylnaphthalene <=> 1-Naphthaldehyde. 1-Hydroxymethylnaphthalene + NAD+ <=> 1-Naphthaldehyde + NADH + H+ (R06917, EC 1.1.1.1). Catalysed by acetaldehyde dehydrogenase / alcohol dehydrogenase: adhE; alcohol dehydrogenase, propanol-preferring: adhP.
* (2-Naphthyl)methanol <=> 2-Naphthaldehyde. (2-Naphthyl)methanol + NAD+ <=> 2-Naphthaldehyde + NADH + H+ (R06927, EC 1.1.1.1). Catalysed by acetaldehyde dehydrogenase / alcohol dehydrogenase: adhE; alcohol dehydrogenase, propanol-preferring: adhP.
* 2-Phenylacetamide <=> Phenylacetic acid. 2-Phenylacetamide + H2O <=> Phenylacetic acid + Ammonia (R02540, EC 3.5.1.4). Catalysed by amidase: SDSE_0220, amiC.
* 3-Hydroxy-5-oxohexanoate <=> 3-Hydroxy-5-oxohexanoyl-CoA. 3-Hydroxy-5-oxohexanoate + Acetyl-CoA <=> 3-Hydroxy-5-oxohexanoyl-CoA + Acetate (R07832, EC 2.8.3.8). Catalysed by acetate CoA/acetoacetate CoA-transferase alpha subunit: atoD (SDSE_1796); acetate CoA/acetoacetate CoA-transferase beta subunit: atoA (SDSE_1797).
* Benzamide <=> Benzoate. Benzamide + H2O <=> Benzoate + Ammonia (R05590, EC 3.5.1.4). Catalysed by amidase: SDSE_0220, amiC.
* scyllo-Inositol <=> 2,4,6/3,5-Pentahydroxycyclohexanone. scyllo-Inositol + NADP+ <=> 2,4,6/3,5-Pentahydroxycyclohexanone + NADPH + H+ (R09954, EC 1.1.1.-). Catalysed by scyllo-inositol 2-dehydrogenase (NADP+): SDSE_0502.
* 3,24-Dioxocholest-4-en-26-oyl-CoA <=> 3-Oxochol-4-en-24-oyl-CoA. 3,24-Dioxocholest-4-en-26-oyl-CoA + CoA <=> 3-Oxochol-4-en-24-oyl-CoA + Propanoyl-CoA (R13467, EC 2.3.1.16). Catalysed by acetyl-CoA acyltransferase: fadA.
* 3,22-Dioxochol-4-en-24-oyl-CoA <=> 3-Oxopregnene-20-carboxyl-CoA. 3,22-Dioxochol-4-en-24-oyl-CoA + CoA <=> 3-Oxopregnene-20-carboxyl-CoA + Acetyl-CoA (R13471, EC 2.3.1.16). Catalysed by acetyl-CoA acyltransferase: fadA.
* 3-[(3aS,4S,5R,7aS)-5-Hydroxy-7a-methyl-1-oxooctahydro-1H-inden-4-yl]-3-oxopropanoyl-CoA <=> (3aS,4S,5R,7aS)-5-Hydroxy-7a-methyl-1-oxooctahydro-1H-indene-4-carboxyl-CoA + Acetyl-CoA. 3-[(3aS,4S,5R,7aS)-5-Hydroxy-7a-methyl-1-oxooctahydro-1H-inden-4-yl]-3-oxopropanoyl-CoA + CoA <=> (3aS,4S,5R,7aS)-5-Hydroxy-7a-methyl-1-oxooctahydro-1H-indene-4-carboxyl-CoA + Acetyl-CoA (R13479, EC 2.3.1.16). Catalysed by acetyl-CoA acyltransferase: fadA.
* 9-Carboxy-6-methyl-3,7-dioxononanoyl-CoA <=> 7-Carboxy-4-methyl-5-oxoheptanoyl-CoA. 9-Carboxy-6-methyl-3,7-dioxononanoyl-CoA + CoA <=> 7-Carboxy-4-methyl-5-oxoheptanoyl-CoA + Acetyl-CoA (R13483, EC 2.3.1.16). Catalysed by acetyl-CoA acyltransferase: fadA.

The pathway described above: Microbial metabolism in diverse environments - Streptococcus dysgalactiae subsp. equisimilis AC-2713
KEGG pathway sdc01120
Class: Pathway map

## Modules complete in this genome
* Pentose phosphate pathway, non-oxidative phase, fructose-6P => ribose-5P (M00007)
* Ascorbate degradation, ascorbate => D-xylulose-5P (M00550)
* Phosphate acetyltransferase-acetate kinase pathway, acetyl-CoA => acetate (M00579)
